One subsystem of BF_SR_Cellulose (itsamit/BovineGut), a genome-scale metabolic model of an organism or community that the file does not name: 89 reactions and 77 genes.
The model file names no subsystems; reactions are grouped by the subsystem or pathway that their identifiers have in BiGG, VMH, KEGG or MetaCyc, so a group may be only a fragment of its pathway.

1. ATP:CMP phosphotransferase, EC 2.7.4.14, 2.7.4.25
   CMP + ATP + H+ ⇌ CDP + ADP  (c0sr)
   Genes: fig|6666666.1104745.peg.923 or fig|6666666.1104745.peg.2920 or fig|6666666.1104745.peg.239

2. ATP CDP phosphotransferase, EC 2.7.4.6
   ATP + CDP ⇌ ADP + CTP  (c0sr)
   Genes: fig|6666666.1104745.peg.2460

3. 2 Deoxyuridine 5 triphosphate oxydized thioredoxin 2 oxidoreductase, EC 1.17.4.2
   trdrd + CTP → trdox + H2O + dCTP  (c0sr)
   Genes: fig|6666666.1104745.peg.2579 or fig|6666666.1104745.peg.2367

4. ATP dCDP phosphotransferase, EC 2.7.4.6
   dCDP + ATP ⇌ dCTP + ADP  (c0sr)
   Genes: fig|6666666.1104745.peg.2460

5. dCTP aminohydrolase (dUMP-forming), EC 3.5.4.30
   2 H2O + dCTP ⇌ PPi + NH3 + H+ + dUMP  (c0sr)
   Genes: fig|6666666.1104745.peg.2585

6. ATP dUMP phosphotransferase, EC 2.7.4.4, 2.7.4.9
   ATP + H+ + dUMP ⇌ ADP + dUDP  (c0sr)
   Genes: fig|6666666.1104745.peg.1130 or fig|6666666.1104745.peg.632

7. ATP dUDP phosphotransferase, EC 2.7.4.6
   dUDP + ATP ⇌ dUTP + ADP  (c0sr)
   Genes: fig|6666666.1104745.peg.2460

8. dUTP nucleotidohydrolase, EC 3.6.1.19, 3.6.1.23
   H2O + dUTP → PPi + 2 H+ + dUMP  (c0sr)
   Genes: fig|6666666.1104745.peg.1683 or fig|6666666.1104745.peg.1449

9. 2 Deoxyuridine 5 monophosphate phosphohydrolase, EC 3.1.3.5
   H2O + dUMP → Phosphate + Deoxyuridine  (c0sr)
   Genes: fig|6666666.1104745.peg.1240

10. deoxyuridine:orthophosphate 2-deoxy-D-ribosyltransferase, EC 2.4.2.1, 2.4.2.23, 2.4.2.3
   Phosphate + Deoxyuridine ⇌ Uracil + deoxyribose-1-phosphate  (c0sr)
   Genes: fig|6666666.1104745.peg.1167 or fig|6666666.1104745.peg.2584

11. UMP diphosphate phospho alpha D ribosyltransferase, EC 2.4.2.9
   Uracil + PRPP → PPi + H+ + UMP  (c0sr)
   Genes: (fig|6666666.1104745.peg.1701) and (fig|6666666.1104745.peg.2682)

12. Uridine 5'-monophosphate phosphohydrolase, EC 3.1.3.5
   H2O + UMP → Uridine + Phosphate  (c0sr)
   Genes: fig|6666666.1104745.peg.1240

13. Uridine phosphate alpha D ribosyltransferase, EC 2.4.2.2, 2.4.2.3
   Phosphate + Uridine ⇌ Uracil + Ribose 1-phosphate  (c0sr)
   Genes: fig|6666666.1104745.peg.2584

14. Cytidine:orthophosphate alpha-D-ribosyltransferase, EC 2.4.2.2
   Phosphate + Cytidine ⇌ Cytosine + Ribose 1-phosphate  (c0sr)
   Genes: fig|6666666.1104745.peg.2584

15. GTP:uridine 5'-phosphotransferase, EC 2.7.1.48
   GTP + Uridine ⇌ GDP + H+ + UMP  (c0sr)
   Genes: fig|6666666.1104745.peg.408

16. ATP UMP phosphotransferase, EC 2.7.4.14, 2.7.4.22, 2.7.4.4
   ATP + H+ + UMP ⇌ ADP + UDP  (c0sr)
   Genes: fig|6666666.1104745.peg.1130 or fig|6666666.1104745.peg.1660 or fig|6666666.1104745.peg.632

17. ATP:uridine 5'-phosphotransferase, EC 2.7.1.48
   ATP + Uridine ⇌ ADP + H+ + UMP  (c0sr)
   Genes: fig|6666666.1104745.peg.408

18. ITP:uridine 5'-phosphotransferase, EC 2.7.1.48
   ITP + Uridine ⇌ H+ + IDP + UMP  (c0sr)
   Genes: fig|6666666.1104745.peg.408

19. ITP:cytidine 5'-phosphotransferase, EC 2.7.1.48
   Cytidine + ITP ⇌ CMP + H+ + IDP  (c0sr)
   Genes: fig|6666666.1104745.peg.239 or fig|6666666.1104745.peg.923 or fig|6666666.1104745.peg.2920

20. 5,10-methylenetetrahydrofolate,NADPH:dUMP C-methyltransferase, EC 2.1.1.148
   5-10-Methylenetetrahydrofolate + dUMP + FADH2 → FAD + Tetrahydrofolate + dTMP  (c0sr)

21. Thymidylate 5'-phosphohydrolase, EC 3.1.3.35, 3.1.3.5
   dTMP + H2O → Thymidine + Phosphate  (c0sr)
   Genes: fig|6666666.1104745.peg.1240

22. ATP:dTMP phosphotransferase, EC 2.7.4.12, 2.7.4.13, 2.7.4.9
   ATP + H+ + dTMP ⇌ ADP + dTDP  (c0sr)
   Genes: fig|6666666.1104745.peg.1552

23. ATP dTDP phosphotransferase, EC 2.7.4.6
   ATP + dTDP ⇌ ADP + TTP  (c0sr)
   Genes: fig|6666666.1104745.peg.2460

24. NADPH oxidized thioredoxin oxidoreductase, EC 1.6.4.5, 1.8.1.9
   NADPH + H+ + trdox ⇌ NADP + trdrd  (c0sr)
   Genes: fig|6666666.1104745.peg.485 or fig|6666666.1104745.peg.2730

25. 2 Deoxyuridine 5 triphosphate oxydized thioredoxin 2 oxidoreductase, EC 1.17.4.2
   UTP + trdrd → H2O + dUTP + trdox  (c0sr)
   Genes: fig|6666666.1104745.peg.2579 or fig|6666666.1104745.peg.2367

26. UTP:ammonia ligase(ADP-forming), EC 6.3.4.2
   ATP + NH3 + UTP ⇌ ADP + Phosphate + CTP + 2 H+  (c0sr)
   Genes: fig|6666666.1104745.peg.1182 or fig|6666666.1104745.peg.2879

27. ATP dCMP phosphotransferase, EC 2.7.4.14, 2.7.4.25
   dCMP + ATP + H+ ⇌ ADP + dCDP  (c0sr)
   Genes: fig|6666666.1104745.peg.239 or fig|6666666.1104745.peg.2920 or fig|6666666.1104745.peg.923

28. 2'-Deoxycytidine 5'-monophosphate phosphohydrolase, EC 3.1.3.-, 3.1.3.5
   H2O + dCMP → Deoxycytidine + Phosphate  (c0sr)
   Genes: fig|6666666.1104745.peg.1240

29. Deoxycytidine aminohydrolase, EC 3.5.4.14, 3.5.4.5
   H2O + H+ + Deoxycytidine → Deoxyuridine + NH3  (c0sr)
   Genes: fig|6666666.1104745.peg.2585 or fig|6666666.1104745.peg.1203

30. dCMP aminohydrolase, EC 3.5.4.12
   H2O + H+ + dCMP → dUMP + NH3  (c0sr)
   Genes: fig|6666666.1104745.peg.2160

31. (S)-Dihydroorotate amidohydrolase, EC 3.5.2.3
   S-Dihydroorotate + H2O ⇌ N-Carbamoyl-L-aspartate + H+  (c0sr)
   Genes: fig|6666666.1104745.peg.2841

32. Cytidine-5'-monophosphate phosphohydrolase, EC 3.1.3.5, 3.1.3.91
   H2O + CMP → Phosphate + Cytidine  (c0sr)
   Genes: fig|6666666.1104745.peg.1240

33. GTP:cytidine 5'-phosphotransferase, EC 2.7.1.-, 2.7.1.48
   GTP + Cytidine ⇌ GDP + CMP + H+  (c0sr)
   Genes: fig|6666666.1104745.peg.408

34. ATP:cytidine 5'-phosphotransferase, EC 2.7.1.-, 2.7.1.213, 2.7.1.48
   ATP + Cytidine ⇌ ADP + CMP + H+  (c0sr)
   Genes: fig|6666666.1104745.peg.408

35. UTP:cytidine 5'-phosphotransferase, EC 2.7.1.48
   UTP + Cytidine ⇌ UDP + CMP + H+  (c0sr)
   Genes: fig|6666666.1104745.peg.408

36. Cytidine aminohydrolase, EC 3.5.4.5
   H2O + H+ + Cytidine → NH3 + Uridine  (c0sr)
   Genes: fig|6666666.1104745.peg.2585 or fig|6666666.1104745.peg.1203

37. hydrogen carbonate L glutamine amido ligase ADP forming carbamate phosphorylating, EC 6.3.5.5
   H2O + 2 ATP + L-Glutamine + H2CO3 → 2 ADP + Phosphate + L-Glutamate + 2 H+ + Carbamoylphosphate  (c0sr)
   Genes: (fig|6666666.1104745.peg.2842) and (fig|6666666.1104745.peg.2843)

38. Carbamoyl-phosphate:L-aspartate carbamoyltransferase, EC 2.1.3.2
   L-Aspartate + Carbamoylphosphate → Phosphate + H+ + N-Carbamoyl-L-aspartate  (c0sr)
   Genes: fig|6666666.1104745.peg.2840

39. ATP UDP phosphotransferase, EC 2.7.4.6
   ATP + UDP ⇌ ADP + UTP  (c0sr)
   Genes: fig|6666666.1104745.peg.2460

40. UTP L glutamine amido ligase ADP forming, EC 6.3.4.2
   H2O + ATP + L-Glutamine + UTP → ADP + Phosphate + L-Glutamate + CTP + 2 H+  (c0sr)
   Genes: fig|6666666.1104745.peg.1182 or fig|6666666.1104745.peg.2879

41. (S)-dihydroorotate:NAD+ oxidoreductase, EC 1.3.1.14, 1.3.3.2
   NAD + S-Dihydroorotate ⇌ NADH + H+ + Orotate  (c0sr)

42. Orotidine 5 phosphate diphosphate phospho alpha D ribosyl transferase, EC 2.4.2.10
   Orotate + PRPP → PPi + H+ + Orotidylic acid  (c0sr)
   Genes: fig|6666666.1104745.peg.2847 or fig|6666666.1104745.peg.1621

43. orotidine 5 phosphate carboxy lyase UMP forming, EC 4.1.1.23
   Orotidylic acid + H+ → UMP + CO2  (c0sr)
   Genes: fig|6666666.1104745.peg.2846

44. ATP:CMP phosphotransferase, EC 2.7.4.14, 2.7.4.25
   ATP + CMP + H+ ⇌ ADP + CDP  (c0bf)
   Genes: fig|6666666.1032887.peg.3747 or fig|6666666.1032887.peg.3614 or fig|6666666.1032887.peg.2024 or fig|6666666.1032887.peg.1134 or fig|6666666.1032887.peg.3589

45. ATP dCMP phosphotransferase, EC 2.7.4.14, 2.7.4.25
   dCMP + ATP + H+ ⇌ dCDP + ADP  (c0bf)
   Genes: fig|6666666.1032887.peg.3614 or fig|6666666.1032887.peg.3747 or fig|6666666.1032887.peg.3589 or fig|6666666.1032887.peg.1134 or fig|6666666.1032887.peg.2024

46. 2'-Deoxycytidine 5'-monophosphate phosphohydrolase, EC 3.1.3.-, 3.1.3.5
   H2O + dCMP → Deoxycytidine + Phosphate  (c0bf)
   Genes: fig|6666666.1032887.peg.3433 or fig|6666666.1032887.peg.3974

47. Deoxycytidine aminohydrolase, EC 3.5.4.14, 3.5.4.5
   H2O + H+ + Deoxycytidine → NH3 + Deoxyuridine  (c0bf)
   Genes: fig|6666666.1032887.peg.1299 or fig|6666666.1032887.peg.3054

48. ATP:deoxyuridine 5'-phosphotransferase, EC 2.7.1.21
   Deoxyuridine + ATP ⇌ ADP + H+ + dUMP  (c0bf)
   Genes: fig|6666666.1032887.peg.2035

49. dCTP aminohydrolase (dUMP-forming), EC 3.5.4.30
   2 H2O + dCTP ⇌ PPi + NH3 + H+ + dUMP  (c0bf)
   Genes: fig|6666666.1032887.peg.1299

50. ATP dUMP phosphotransferase, EC 2.7.4.4, 2.7.4.9
   ATP + H+ + dUMP ⇌ dUDP + ADP  (c0bf)
   Genes: fig|6666666.1032887.peg.3335 or fig|6666666.1032887.peg.1291

51. 2 Deoxyuridine 5 monophosphate phosphohydrolase, EC 3.1.3.5
   H2O + dUMP → Phosphate + Deoxyuridine  (c0bf)
   Genes: fig|6666666.1032887.peg.3433 or fig|6666666.1032887.peg.3974

52. deoxyuridine:orthophosphate 2-deoxy-D-ribosyltransferase, EC 2.4.2.1, 2.4.2.23, 2.4.2.3
   Phosphate + Deoxyuridine ⇌ Uracil + deoxyribose-1-phosphate  (c0bf)
   Genes: fig|6666666.1032887.peg.4025 or fig|6666666.1032887.peg.1067

53. 5,6-Dihydrouracil:NAD+ oxidoreductase, EC 1.3.1.1
   Hydrouracil + NAD ⇌ Uracil + NADH + H+  (c0bf)
   Genes: fig|6666666.1032887.peg.2375

54. UMP diphosphate phospho alpha D ribosyltransferase, EC 2.4.2.9
   Uracil + PRPP → PPi + H+ + UMP  (c0bf)
   Genes: (fig|6666666.1032887.peg.1417) and unknown gene

55. Uridine 5'-monophosphate phosphohydrolase, EC 3.1.3.5
   H2O + UMP → Uridine + Phosphate  (c0bf)
   Genes: fig|6666666.1032887.peg.3974 or fig|6666666.1032887.peg.3433

56. Uridine phosphate alpha D ribosyltransferase, EC 2.4.2.2, 2.4.2.3
   Phosphate + Uridine ⇌ Uracil + Ribose 1-phosphate  (c0bf)
   Genes: fig|6666666.1032887.peg.4082 or fig|6666666.1032887.peg.557

57. GTP:uridine 5'-phosphotransferase, EC 2.7.1.48
   GTP + Uridine ⇌ GDP + H+ + UMP  (c0bf)
   Genes: fig|6666666.1032887.peg.3843

58. ATP UMP phosphotransferase, EC 2.7.4.14, 2.7.4.22, 2.7.4.4
   ATP + H+ + UMP ⇌ ADP + UDP  (c0bf)
   Genes: fig|6666666.1032887.peg.3335 or fig|6666666.1032887.peg.2638 or fig|6666666.1032887.peg.1291

59. ATP:uridine 5'-phosphotransferase, EC 2.7.1.48
   ATP + Uridine ⇌ ADP + H+ + UMP  (c0bf)
   Genes: fig|6666666.1032887.peg.3843

60. ITP:uridine 5'-phosphotransferase, EC 2.7.1.48
   ITP + Uridine ⇌ H+ + IDP + UMP  (c0bf)
   Genes: fig|6666666.1032887.peg.3843

61. ITP:cytidine 5'-phosphotransferase, EC 2.7.1.48
   Cytidine + ITP ⇌ CMP + H+ + IDP  (c0bf)
   Genes: fig|6666666.1032887.peg.1134 or fig|6666666.1032887.peg.3589 or fig|6666666.1032887.peg.2024 or fig|6666666.1032887.peg.3614 or fig|6666666.1032887.peg.3747

62. 5,10-Methylenetetrahydrofolate:dUMP C-methyltransferase, EC 2.1.1.45
   5-10-Methylenetetrahydrofolate + dUMP → dTMP + Dihydrofolate  (c0bf)
   Genes: fig|6666666.1032887.peg.3037

63. Thymidylate 5'-phosphohydrolase, EC 3.1.3.35, 3.1.3.5
   dTMP + H2O → Thymidine + Phosphate  (c0bf)
   Genes: fig|6666666.1032887.peg.3433 or fig|6666666.1032887.peg.3974

64. ATP:thymidine 5'-phosphotransferase, EC 2.7.1.21
   ATP + Thymidine ⇌ ADP + H+ + dTMP  (c0bf)
   Genes: fig|6666666.1032887.peg.2035

65. ATP:dTMP phosphotransferase, EC 2.7.4.12, 2.7.4.13, 2.7.4.9
   H+ + ATP + dTMP → dTDP + ADP  (c0bf)
   Genes: unknown gene

66. dCMP aminohydrolase, EC 3.5.4.12
   H2O + H+ + dCMP → dUMP + NH3  (c0bf)
   Genes: fig|6666666.1032887.peg.1416

67. (S)-Dihydroorotate amidohydrolase, EC 3.5.2.3
   S-Dihydroorotate + H2O ⇌ N-Carbamoyl-L-aspartate + H+  (c0bf)
   Genes: fig|6666666.1032887.peg.3120

68. 2',3'-Cyclic CMP 3'-nucleotidohydrolase, EC 3.1.4.16
   2',3'-Cyclic CMP + H2O → 3'-CMP + H+  (c0bf)
   Genes: fig|6666666.1032887.peg.1967

69. Cytidine-5'-monophosphate phosphohydrolase, EC 3.1.3.5, 3.1.3.91
   H2O + CMP → Phosphate + Cytidine  (c0bf)
   Genes: fig|6666666.1032887.peg.3974 or fig|6666666.1032887.peg.3433

70. GTP:cytidine 5'-phosphotransferase, EC 2.7.1.-, 2.7.1.48
   GTP + Cytidine ⇌ GDP + CMP + H+  (c0bf)
   Genes: fig|6666666.1032887.peg.3843

71. ATP:cytidine 5'-phosphotransferase, EC 2.7.1.-, 2.7.1.213, 2.7.1.48
   ATP + Cytidine ⇌ ADP + CMP + H+  (c0bf)
   Genes: fig|6666666.1032887.peg.3843

72. UTP:cytidine 5'-phosphotransferase, EC 2.7.1.48
   UTP + Cytidine ⇌ UDP + CMP + H+  (c0bf)
   Genes: fig|6666666.1032887.peg.3843

73. Cytidine aminohydrolase, EC 3.5.4.5
   H2O + H+ + Cytidine → NH3 + Uridine  (c0bf)
   Genes: fig|6666666.1032887.peg.1299 or fig|6666666.1032887.peg.3054

74. 2',3'-Cyclic UMP 3'-nucleotidohydrolase, EC 3.1.4.16
   2',3'-Cyclic UMP + H2O → 3'-UMP + H+  (c0bf)
   Genes: fig|6666666.1032887.peg.1967

75. P1 P4 bis5 uridyl tetraphosphate uridylohydrolase, EC 3.6.1.17
   UppppU + H2O → UTP + H+ + UMP  (c0bf)
   Genes: fig|6666666.1032887.peg.4021 or fig|6666666.1032887.peg.2514

76. UTP L glutamine amido ligase ADP forming, EC 6.3.4.2
   H2O + ATP + L-Glutamine + UTP → ADP + Phosphate + L-Glutamate + CTP + 2 H+  (c0bf)
   Genes: fig|6666666.1032887.peg.1678 or fig|6666666.1032887.peg.2480

77. 2 Deoxyuridine 5 triphosphate oxydized thioredoxin 2 oxidoreductase, EC 1.17.4.2
   trdrd + CTP → dCTP + trdox + H2O  (c0bf)
   Genes: fig|6666666.1032887.peg.3230 or fig|6666666.1032887.peg.2443 or fig|6666666.1032887.peg.3231

78. NADPH oxidized thioredoxin oxidoreductase, EC 1.6.4.5, 1.8.1.9
   NADPH + H+ + trdox ⇌ NADP + trdrd  (c0bf)
   Genes: fig|6666666.1032887.peg.3549

79. 2 Deoxyuridine 5 triphosphate oxydized thioredoxin 2 oxidoreductase, EC 1.17.4.2
   UTP + trdrd → dUTP + H2O + trdox  (c0bf)
   Genes: fig|6666666.1032887.peg.2443 or fig|6666666.1032887.peg.3230 or fig|6666666.1032887.peg.3231

80. dUTP nucleotidohydrolase, EC 3.6.1.19, 3.6.1.23
   H2O + dUTP → PPi + 2 H+ + dUMP  (c0bf)
   Genes: fig|6666666.1032887.peg.1079 or fig|6666666.1032887.peg.4032

81. UTP:ammonia ligase(ADP-forming), EC 6.3.4.2
   ATP + NH3 + UTP ⇌ ADP + Phosphate + CTP + 2 H+  (c0bf)
   Genes: fig|6666666.1032887.peg.1678 or fig|6666666.1032887.peg.2480

82. hydrogen carbonate L glutamine amido ligase ADP forming carbamate phosphorylating, EC 6.3.5.5
   H2O + 2 ATP + L-Glutamine + H2CO3 → 2 ADP + Phosphate + L-Glutamate + 2 H+ + Carbamoylphosphate  (c0bf)
   Genes: (fig|6666666.1032887.peg.1297 or fig|6666666.1032887.peg.3179) and (fig|6666666.1032887.peg.3178)

83. Carbamoyl-phosphate:L-aspartate carbamoyltransferase, EC 2.1.3.2
   L-Aspartate + Carbamoylphosphate → Phosphate + H+ + N-Carbamoyl-L-aspartate  (c0bf)
   Genes: fig|6666666.1032887.peg.942 or fig|6666666.1032887.peg.941

84. 5,6-Dihydrouracil amidohydrolase, EC 3.5.2.2
   H2O + Hydrouracil → 3-Ureidopropanoate + H+  (c0bf)
   Genes: fig|6666666.1032887.peg.253 or fig|6666666.1032887.peg.987

85. 5,6-Dihydrothymine:NAD+ oxidoreductase, EC 1.3.1.1
   Dihydrothymine + NAD ⇌ Thymine + NADH + H+  (c0bf)
   Genes: fig|6666666.1032887.peg.2375

86. 5,6-Dihydrothymine amidohydrolase, EC 3.5.2.2
   H2O + Dihydrothymine → 3-Ureidoisobutyrate + H+  (c0bf)
   Genes: fig|6666666.1032887.peg.987 or fig|6666666.1032887.peg.253

87. (S)-dihydroorotate:NAD+ oxidoreductase, EC 1.3.1.14, 1.3.3.2
   NAD + S-Dihydroorotate ⇌ NADH + H+ + Orotate  (c0bf)

88. Orotidine 5 phosphate diphosphate phospho alpha D ribosyl transferase, EC 2.4.2.10
   Orotate + PRPP → PPi + H+ + Orotidylic acid  (c0bf)
   Genes: fig|6666666.1032887.peg.3152 or fig|6666666.1032887.peg.3912 or fig|6666666.1032887.peg.2703

89. orotidine 5 phosphate carboxy lyase UMP forming, EC 4.1.1.23
   Orotidylic acid + H+ → UMP + CO2  (c0bf)
   Genes: fig|6666666.1032887.peg.3151

Genes: fig|6666666.1104745.peg.923, fig|6666666.1104745.peg.2920, fig|6666666.1104745.peg.239, fig|6666666.1104745.peg.2460, fig|6666666.1104745.peg.1240, fig|6666666.1104745.peg.2579, fig|6666666.1104745.peg.2367, fig|6666666.1104745.peg.2846, fig|6666666.1104745.peg.2160, fig|6666666.1104745.peg.2847, fig|6666666.1104745.peg.1621, fig|6666666.1104745.peg.2841, fig|6666666.1104745.peg.408, fig|6666666.1104745.peg.1701, fig|6666666.1104745.peg.2682, fig|6666666.1104745.peg.1182, fig|6666666.1104745.peg.2879, fig|6666666.1104745.peg.2840, fig|6666666.1104745.peg.2842, fig|6666666.1104745.peg.2843, fig|6666666.1104745.peg.2585, fig|6666666.1104745.peg.2584, fig|6666666.1104745.peg.1130, fig|6666666.1104745.peg.632, fig|6666666.1104745.peg.1203, fig|6666666.1104745.peg.1660, fig|6666666.1104745.peg.1167, fig|6666666.1104745.peg.1683, fig|6666666.1104745.peg.1449, fig|6666666.1104745.peg.1552, fig|6666666.1104745.peg.485, fig|6666666.1104745.peg.2730, fig|6666666.1032887.peg.3747, fig|6666666.1032887.peg.3614, fig|6666666.1032887.peg.2024, fig|6666666.1032887.peg.1134, fig|6666666.1032887.peg.3589, fig|6666666.1032887.peg.3433, fig|6666666.1032887.peg.3974, fig|6666666.1032887.peg.3230, fig|6666666.1032887.peg.2443, fig|6666666.1032887.peg.3231, fig|6666666.1032887.peg.3151, fig|6666666.1032887.peg.1416, fig|6666666.1032887.peg.3152, fig|6666666.1032887.peg.3912, fig|6666666.1032887.peg.2703, fig|6666666.1032887.peg.3120, fig|6666666.1032887.peg.3843, fig|6666666.1032887.peg.1967, fig|6666666.1032887.peg.2035, fig|6666666.1032887.peg.2375, fig|6666666.1032887.peg.1417, fig|6666666.1032887.peg.1678, fig|6666666.1032887.peg.2480, fig|6666666.1032887.peg.942, fig|6666666.1032887.peg.941, fig|6666666.1032887.peg.4021, fig|6666666.1032887.peg.2514, fig|6666666.1032887.peg.1297, fig|6666666.1032887.peg.3179, fig|6666666.1032887.peg.3178, fig|6666666.1032887.peg.1299, fig|6666666.1032887.peg.4082, fig|6666666.1032887.peg.557, fig|6666666.1032887.peg.3335, fig|6666666.1032887.peg.1291, fig|6666666.1032887.peg.3054, fig|6666666.1032887.peg.253, fig|6666666.1032887.peg.987, fig|6666666.1032887.peg.2638, fig|6666666.1032887.peg.4025, fig|6666666.1032887.peg.1067, fig|6666666.1032887.peg.1079, fig|6666666.1032887.peg.4032, fig|6666666.1032887.peg.3549, fig|6666666.1032887.peg.3037

Subsystem: Pyrimidine metabolism